A KEGG organism pathway
Organism: Vibrio cholerae O1 El Tor MS6 (Prokaryotes > Bacteria > other Gammaproteobacteria > Vibrio)
Derived from the reference map by orthology, which does not show that the pathway is active here.

[Interactions and regulation (reference wiring, genes placed by orthology)]
MS6_A0198 [hlyA] activates Cl- by phosphorylation.
MS6_1230 [ctxB]/MS6_1241 [ctxB] activates D-Galactosyl-N-acetyl-D-galactosaminyl-(N-acetylneuraminyl)-D-galactosyl-D-glucosylceramide by phosphorylation.

[Genes]
MS6_A0903: vibriolysin, extracellular zinc protease [K08604; EC 3.4.24.25]
MS6_1231: cholera enterotoxin subunit A [K10928; EC 2.4.2.36]
MS6_1242: cholera enterotoxin subunit A [K10928; EC 2.4.2.36]
MS6_1230: cholera enterotoxin subunit B [K10929]
MS6_1241: cholera enterotoxin subunit B [K10929]
MS6_0634: toxin co-regulated pilin A [K10930]
MS6_0635: toxin co-regulated pilus biosynthesis protein B [K10931]
MS6_0637: toxin co-regulated pilus biosynthesis outermembrane protein C [K10932]
MS6_0639: toxin co-regulated pilus biosynthesis protein D [K10933]
MS6_0642: toxin co-regulated pilus biosynthesis protein E [K10934]
MS6_0643: toxin co-regulated pilus biosynthesis protein F [K10935]
MS6_A0198: cytolysin and hemolysin, HlyA [K10948]
MS6_1233: accessory cholera enterotoxin [K10952]
MS6_1244: accessory cholera enterotoxin [K10952]
MS6_1222: RTX toxin RtxA [K10953]
MS6_1232: zona occludens toxin [K10954]
MS6_1243: zona occludens toxin [K10954]
MS6_A0853: N-acetylglucosamine-binding protein A [K21712]
MS6_1556: sialidase [K23550; EC 3.2.1.18]

This pathway is Vibrio cholerae infection - Vibrio cholerae O1 El Tor MS6.
KEGG pathway vcs05110
Class: Human Diseases > Infectious disease: bacterial

[Modules complete in this genome]
Vibrio cholerae pathogenicity signature, cholera toxins (M00850)
Vibrio cholerae pathogenicity signature, toxin coregulated pilus (M00852)
